Phenylalanine metabolism in Clostridium acetobutylicum EA 2018
Subsystem of Clostridium_acetobutylicum_EA_2018_SEED_model (marcelo-nd/bacarena_DF), a genome-scale metabolic model of Clostridium acetobutylicum EA 2018. It holds 6 reactions and 7 genes.
The model file names no subsystems; reactions are grouped by the subsystem or pathway that their identifiers have in BiGG, VMH, KEGG or MetaCyc, so a group may be only a fragment of its pathway.

reaction | equation | compartment | EC | gene rule | PMID
rxn01843_c0: 2-phenylacetamide amidohydrolase | H2O + H+ + 2-Phenylacetamide <=> NH3 + PACT | cytosol_0 | 3.5.1.4 | fig|863638.3.peg.1707 | -
rxn00171_c0: acetaldehyde:NAD+ oxidoreductase (CoA-acetylating) | NAD + CoA + Acetaldehyde <=> NADH + Acetyl-CoA + H+ | cytosol_0 | 1.2.1.10 | fig|863638.3.peg.3819 or fig|863638.3.peg.3951 | -
rxn01895_c0: 2 Hydroxy 6 oxonona 2 4 diene 1 9 dioate succinylhydrolase | H2O + 2-Hydroxy-6-oxonona-2,4-diene-1,9-dioate => Succinate + H+ + Oxopent-4-enoate | cytosol_0 | 3.7.1.-, 3.7.1.14 | fig|863638.3.peg.1411 | -
rxn04604_c0: 2-hydroxy-6-ketononotrienedioate hydrolase | H2O + 2-Hydroxy-6-ketononatrienedioate => H+ + Fumarate + Oxopent-4-enoate | cytosol_0 | 3.7.1.-, 3.7.1.14 | fig|863638.3.peg.1411 | -
rxn04750_c0: (S)-3-hydroxyacyl-CoA:NAD+ oxidoreductase | NAD + 4 H+ + (3S)-3-Hydroxyadipyl-CoA <=> NADH + 3-Oxoadipyl-CoA | cytosol_0 | 1.1.1.157, 1.1.1.35 | (unknown gene and fig|863638.3.peg.2058) or fig|863638.3.peg.2058 | -
rxn00493_c0: L-Phenylalanine:2-oxoglutarate aminotransferase | 2-Oxoglutarate + L-Phenylalanine <=> L-Glutamate + Phenylpyruvate | cytosol_0 | 2.6.1.1, 2.6.1.5, 2.6.1.57 | fig|863638.3.peg.2868 or (fig|863638.3.peg.3066 and unknown gene) | -

Genes: fig|863638.3.peg.1707, fig|863638.3.peg.3819, fig|863638.3.peg.3951, fig|863638.3.peg.1411, fig|863638.3.peg.2058, fig|863638.3.peg.2868, fig|863638.3.peg.3066